Sucrose Metabolism in Staphylococcus aureus subsp. aureus str. Newman
Subsystem of Staphylococcus aureus subsp. aureus str. Newman SEED model (ModelSEED/ProjectNotebooks), a genome-scale metabolic model of Staphylococcus aureus subsp. aureus str. Newman. It holds 3 reactions and 2 genes.

reaction | equation | compartment | EC | gene rule | PMID
rxn01169: ATP:D-glucose 6-phosphotransferase | ATP + beta-D-Glucose ⇌ ADP + beta-D-Glucose 6-phosphate | cytosol | 2.7.1.1 | peg.1408 | -
rxn00213: UTP:alpha-D-glucose-1-phosphate uridylyltransferase | UTP + Glucose-1-phosphate ⇌ PPi + UDP-glucose | cytosol | 2.7.7.9 | peg.2318 | -
rxn00216: ATP:D-glucose 6-phosphotransferase | ATP + D-Glucose ⇌ ADP + D-glucose-6-phosphate | cytosol | 2.7.1.1 | peg.1408 | -

Genes: peg.1408, peg.2318